Protein Degradation in an organism or community that the file does not name
Subsystem of 2016_01_18_meoh_models (marichards/methanococcus), a genome-scale metabolic model of an organism or community that the file does not name. It holds 19 reactions and 2 genes.

reaction | equation | compartment | EC | gene rule | PMID
aminopeptidase | H+ + H2O + met-L-ala-L <=> L-Methionine + L-Alanine | cytosol | - | mmp1204 or mmp1444 | -
aminopeptidase | H2O + ala-L-Thr-L <=> L-Alanine + L-Threonine | cytosol | - | mmp1204 or mmp1444 | -
aminopeptidase | H2O + ala-L-glu-L <=> L-Alanine + L-Glutamate | cytosol | - | mmp1204 or mmp1444 | -
aminopeptidase | H2O + gly-glu-L <=> Glycine + L-Glutamate | cytosol | - | mmp1204 or mmp1444 | -
aminopeptidase | H2O + gly-asp-L <=> L-Aspartate + Glycine | cytosol | 3.4.13.18 | mmp1204 or mmp1444 | -
Gly-Cys aminopeptidase | H2O + Gly-Cys <=> Glycine + L-Cysteine | cytosol | 3.4.11.2 | mmp1204 or mmp1444 | -
aminopeptidase | H2O + gly-asn-L <=> Glycine + L-Asparagine | cytosol | - | mmp1204 or mmp1444 | -
Gly-Leu aminopeptidase | H2O + Gly-Leu <=> Glycine + L-Leucine | cytosol | 3.4.11.2 | mmp1204 or mmp1444 | -
aminopeptidase | H2O + L-alanylglycine <=> L-Alanine + Glycine | cytosol | 3.4.13.18 | mmp1204 or mmp1444 | -
membrane alanyl aminopeptidase | H2O + Cys-Gly <=> Glycine + L-Cysteine | cytosol | 3.4.11.2, 3.4.11.1, 3.4.11.23, 3.4.13.3 | mmp1204 or mmp1444 | -
aminopeptidase | H2O + Gly-Gln <=> Glycine + L-Glutamine | cytosol | 3.4.13.18 | mmp1204 or mmp1444 | -
Gly-Phe aminopeptidase | H2O + Gly-Phe <=> Glycine + L-Phenylalanine | cytosol | 3.4.11.2 | mmp1204 or mmp1444 | -
Gly-Try aminopeptidase | H2O + Gly-Tyr <=> Glycine + L-Tyrosine | cytosol | 3.4.11.2 | mmp1204 or mmp1444 | -
aminopeptidase | H2O + Gly-Met <=> L-Methionine + Glycine | cytosol | 3.4.13.18 | mmp1204 or mmp1444 | -
aminopeptidase | H2O + Ala-Gln <=> L-Alanine + L-Glutamine | cytosol | 3.4.13.18 | mmp1204 or mmp1444 | -
aminopeptidase | H2O + ala-L-asp-L <=> L-Alanine + L-Aspartate | cytosol | 3.4.13.18 | mmp1204 or mmp1444 | -
aminopeptidase | H2O + Ala-His <=> L-Alanine + L-Histidine | cytosol | 3.4.13.18 | mmp1204 or mmp1444 | -
aminopeptidase | H2O + gly-pro-L => H+ + Glycine + L-Proline | cytosol | - | mmp1204 or mmp1444 | -
aminopeptidase | H2O + Ala-Leu => L-Alanine + L-Leucine | cytosol | 3.4.13.18 | mmp1204 or mmp1444 | -